Path2Models BMID000000140350: Histidine metabolism
Organism: Clavibacter michiganensis subsp. michiganensis (strain NCPPB 382)
11 reactions and 13 genes.
The model assigns no subsystems; reactions are grouped by the KEGG pathway of their KEGG reaction, so a group may be only a fragment of its pathway. Arrows are two-way because the pipeline did not curate directions.

1. 1-(5-phospho-D-ribosyl)-ATP:diphosphate phospho-alpha-D-ribosyl-transferase, EC 2.4.2.17
   ATP + 5-phosphoribosyl diphosphate <-> diphosphate(3-) + 1-(5-phospho-D-ribosyl)-ATP  (intracellular)
   Genes: CMM_1770

2. Phosphoribosyl-ATP pyrophosphohydrolase, EC 3.6.1.31
   H(+) + diphosphate(3-) + 1-(5-phosphoribosyl)-5'-AMP <-> 1-(5-phospho-D-ribosyl)-ATP + H2O  (intracellular)
   Genes: CMM_1771

3. 5-Amino-2-oxopentanoate:2-oxoglutarate aminotransferase, EC 2.6.1.9
   3-(imidazol-4-yl)-2-oxopropyl phosphate(2-) + L-glutamate <-> L-histidinol phosphate(1-) + 2-oxoglutarate  (intracellular)
   Genes: CMM_1509 or CMM_2945

4. L-Histidinol-phosphate phosphohydrolase, EC 3.1.3.15
   L-histidinol(1+) + phosphate <-> L-histidinol phosphate(1-) + H2O  (intracellular)
   Genes: CMM_1316

5. D-erythro-1-(Imidazol-4-yl)glycerol 3-phosphate hydro-lyase, EC 4.2.1.19
   3-(imidazol-4-yl)-2-oxopropyl phosphate(2-) + H2O <-> D-erythro-1-(imidazol-4-yl)glycerol 3-phosphate(2-)  (intracellular)
   Genes: CMM_2016

6. R04558, EC 2.4.2.-, 4.1.3.-
   H(+) + D-erythro-1-(imidazol-4-yl)glycerol 3-phosphate(2-) + 5-amino-1-(5-phospho-D-ribosyl)imidazole-4-carboxamide(2-) + L-glutamate <-> 5-[(5-phospho-1-deoxy-D-ribulos-1-ylimino)methylamino]-1-(5-phospho-D-ribosyl)imidazole-4-carboxamide + L-glutamine zwitterion  (intracellular)
   Genes: CMM_1769 or CMM_2015

7. N-(5'-Phospho-D-ribosylformimino)-5-amino-1- (5''-phospho-D-ribosyl)-4-imidazolecarboxamide ketol-isomerase, EC 5.3.1.16
   1-(5-phospho-D-ribosyl)-5-[(5-phospho-D-ribosylamino)methylideneamino]imidazole-4-carboxamide(4-) <-> 5-[(5-phospho-1-deoxy-D-ribulos-1-ylimino)methylamino]-1-(5-phospho-D-ribosyl)imidazole-4-carboxamide  (intracellular)
   Genes: CMM_2014

8. 1-(5-phospho-D-ribosyl)-AMP 1,6-hydrolase, EC 3.5.4.19
   1-(5-phospho-D-ribosyl)-5-[(5-phospho-D-ribosylamino)methylideneamino]imidazole-4-carboxamide(4-) <-> 1-(5-phosphoribosyl)-5'-AMP + H2O  (intracellular)
   Genes: CMM_1768

9. S-adenosyl-L-methionine:L-histidine N-methyltransferase, EC 2.1.1.-
   H(+) + S-adenosyl-L-homocysteine + N(pros)-methyl-L-histidine <-> L-histidine zwitterion + S-adenosyl-L-methionine  (intracellular)
   Genes: CMM_0994 or CMM_1709

10. L-histidinal:NAD+ oxidoreductase, EC 1.1.1.23
   H2O + L-histidinal + NAD(+) <-> 2 H(+) + NADH(2-) + L-histidine zwitterion  (intracellular)
   Genes: CMM_1848

11. L-Histidinol:NAD+ oxidoreductase, EC 1.1.1.23
   H(+) + NADH(2-) + L-histidinal <-> L-histidinol(1+) + NAD(+)  (intracellular)
   Genes: CMM_1848

Genes: CMM_1770, CMM_1848, CMM_1316, CMM_1509, CMM_2945, CMM_2016, CMM_2014, CMM_1768, CMM_1771, CMM_1769, CMM_2015, CMM_0994, CMM_1709